Valine, leucine, and isoleucine metabolism in Akkermansia sp KLE1798
Subsystem of AGORA2 Akkermansia sp KLE1798, a genome-scale metabolic model of Akkermansia sp KLE1798, version 2.01. It holds 29 reactions and 16 genes.

1. (R)-2,3-Dihydroxy-3-methylpentanoate:NADP+ oxidoreductase (23DHMPO), EC 1.1.1.86
   (R)-2,3-Dihydroxy-3-methylpentanoate + Nicotinamide adenine dinucleotide phosphate ⇌ (R)-3-Hydroxy-3-methyl-2-oxopentanoate + proton + Nicotinamide adenine dinucleotide phosphate - reduced  (cytosol)
   Genes: HMPREF3039_RS06865

2. (S)-2-Aceto-2-hydroxybutanoate isomerase (2AHBUTI), EC 1.1.1.86, 5.4.99.3
   (S)-2-Aceto-2-hydroxybutanoate ⇌ (R)-3-Hydroxy-3-methyl-2-oxopentanoate  (cytosol)
   Genes: HMPREF3039_RS06865

3. (S)-2-methylbutanoyl-CoA:enzyme N6-(dihydrolipoyl)lysine S-(2-methylbutanoyl)transferase (2MEBCOADH), EC 2.3.1.168
   2-methylbutanoyl-CoA(4-) + dihydrolipoamide ⇌ S-(2-Methylbutanoyl)-dihydrolipoamide + Coenzyme A  (cytosol)
   Genes: HMPREF3039_RS02760

4. 3-methylbutanoyl-CoA:enzyme N6-(dihydrolipoyl)lysine (3MEBCOADH), EC 2.3.1.168
   dihydrolipoamide + Isovaleryl-CoA ⇌ S-(2-Methylbutanoyl)-dihydrolipoamide + Coenzyme A  (cytosol)
   Genes: HMPREF3039_RS02760

5. LPAMMBT2, EC 1.2.4.4
   2-Methyl-1-hydroxybutyl-TPP + lipoamide ⇌ S-(2-Methylbutanoyl)-dihydrolipoamide + Thiamine diphosphate  (cytosol)
   Genes: unknown gene and HMPREF3039_RS02755

6. Branched-chain alpha-keto acid dehydrogenase, E1 component, beta subunit (EC 1.2.4.4) (3MOBDC2)
   3-methyl-2-oxobutanoate + proton + Thiamine diphosphate → 2-Methyl-1-hydroxypropyl-TPP + Carbon dioxide  (cytosol)
   Genes: unknown gene and HMPREF3039_RS02755

7. LPAMMPT, EC 1.2.4.4
   2-Methyl-1-hydroxypropyl-TPP + lipoamide ⇌ S-(2-Methylpropanoyl)-dihydrolipoamide + Thiamine diphosphate  (cytosol)
   Genes: HMPREF3039_RS02755 and unknown gene

8. 2-methylpropanoyl-coa[c]:enzyme N6-(dihydrolipoyl)lysine (DHLCOALT), EC 2.3.1.168
   dihydrolipoamide + isobutyryl-CoA(4-) ⇌ S-(2-Methylpropanoyl)-dihydrolipoamide + Coenzyme A  (cytosol)
   Genes: HMPREF3039_RS02760

9. 3 methyl 2 oxopentanoate decarboxylase (3MOPDC2), EC 1.2.4.4
   3-methyl-2-oxopentanoate + proton + Thiamine diphosphate → 2-Methyl-1-hydroxybutyl-TPP + Carbon dioxide  (cytosol)
   Genes: unknown gene and HMPREF3039_RS02755

10. 4-methyl-2-oxopentanoate decarboxylase (4MOPDC2), EC 1.2.4.4
   4-methyl-2-oxopentanoate + proton + Thiamine diphosphate → 3-Methyl-1-hydroxybutyl-TPP + Carbon dioxide  (cytosol)
   Genes: unknown gene and HMPREF3039_RS02755

11. LPAMMBT, EC 1.2.4.4
   3-Methyl-1-hydroxybutyl-TPP + lipoamide ⇌ S-(3-Methylbutanoyl)-dihydrolipoamide + Thiamine diphosphate  (cytosol)
   Genes: unknown gene and HMPREF3039_RS02755

12. (S)-2-Aceto-2-hydroxybutanoate pyruvate-lyase (carboxylating) (ACHBPL), EC 2.2.1.6
   2-Oxobutanoate + Hydroxy ethyl Thiamin diphosphate ⇌ (S)-2-Aceto-2-hydroxybutanoate + Thiamine diphosphate  (cytosol)
   Genes: HMPREF3039_RS04640 and HMPREF3039_RS09245

13. pyruvatethiamin diphosphate acetaldehydetransferase (ACLS_a), EC 2.2.1.6
   proton + Pyruvate + Thiamine diphosphate → Carbon dioxide + Hydroxy ethyl Thiamin diphosphate  (cytosol)
   Genes: (HMPREF3039_RS04640 and HMPREF3039_RS09245) or (HMPREF3039_RS02750 and unknown gene)

14. 2-Acetolactate pyruvate-lyase (carboxylating) (ACLS_b), EC 2.2.1.6
   (S)-2-Acetolactate + Thiamine diphosphate ⇌ Hydroxy ethyl Thiamin diphosphate + Pyruvate  (cytosol)
   Genes: HMPREF3039_RS04640 and HMPREF3039_RS09245

15. Valine-pyruvate aminotransferase, reversible (VPAMTr), EC 2.6.1.66
   Pyruvate + L-valine ⇌ 3-methyl-2-oxobutanoate + L-alanine  (cytosol)
   Genes: HMPREF3039_RS05735

16. 3-methyl-2-oxobutanoate synthase (3MOBS), EC 2.3.3.13, 4.1.3.12
   3-Carboxy-3-hydroxy-4-methylpentanoate + Coenzyme A + proton ⇌ 3-methyl-2-oxobutanoate + Acetyl-CoA + Water  (cytosol)
   Genes: HMPREF3039_RS12335 or HMPREF3039_RS12250

17. Valine Transaminase (VALTA), EC 2.6.1.42, 2.6.1.6
   2-Oxoglutarate + L-valine ⇌ 3-methyl-2-oxobutanoate + L-glutamate  (cytosol)
   Genes: HMPREF3039_RS02570

18. Isoleucine Transaminase (ILETA), EC 2.6.1.42
   2-Oxoglutarate + L-isoleucine ⇌ 3-methyl-2-oxopentanoate + L-glutamate  (cytosol)
   Genes: HMPREF3039_RS02570

19. Leucine Transaminase (LEUTA), EC 2.6.1.42, 2.6.1.6, 2.6.1.67
   2-Oxoglutarate + L-leucine ⇌ 4-methyl-2-oxopentanoate + L-glutamate  (cytosol)
   Genes: HMPREF3039_RS02570

20. Lipoamide synthase (LPAMS), EC 1.2.4.1
   S-Acetyldihydrolipoamide + Thiamine diphosphate → Hydroxy ethyl Thiamin diphosphate + lipoamide  (cytosol)
   Genes: HMPREF3039_RS02750 and unknown gene

21. dihydroxy-acid dehydratase (2,3-dihydroxy-3-methylbutanoate) (DHAD1), EC 4.2.1.9
   (R)-2,3-Dihydroxy-3-methylbutanoate → 3-methyl-2-oxobutanoate + Water  (cytosol)
   Genes: HMPREF3039_RS00130

22. Dihydroxy-acid dehydratase (2,3-dihydroxy-3-methylpentanoate) (DHAD2), EC 4.2.1.9
   (R)-2,3-Dihydroxy-3-methylpentanoate → 3-methyl-2-oxopentanoate + Water  (cytosol)
   Genes: HMPREF3039_RS00130

23. 3-isopropylmalate dehydrogenase (EC 1.1.1.85) (IPMDr)
   3-Carboxy-2-hydroxy-4-methylpentanoate + Nicotinamide adenine dinucleotide ⇌ 3-Carboxy-4-methyl-2-oxopentanoate + proton + Nicotinamide adenine dinucleotide - reduced  (cytosol)
   Genes: HMPREF3039_RS04500

24. 3-isopropylmalate dehydratase (IPPMIa), EC 4.2.1.33
   3-Carboxy-2-hydroxy-4-methylpentanoate ⇌ 2-Isopropylmaleate + Water  (cytosol)
   Genes: HMPREF3039_RS03190 or HMPREF3039_RS03195 or (HMPREF3039_RS03190 and HMPREF3039_RS03195)

25. 2-isopropylmalate hydratase (IPPMIb), EC 4.2.1.33
   2-Isopropylmaleate + Water ⇌ 3-Carboxy-3-hydroxy-4-methylpentanoate  (cytosol)
   Genes: HMPREF3039_RS03190 or HMPREF3039_RS03195 or (HMPREF3039_RS03195 and HMPREF3039_RS03190)

26. ketol-acid reductoisomerase (2,3-dihydroxy-3-methylbutanoate) (KARA1), EC 1.1.1.86
   (R)-2,3-Dihydroxy-3-methylbutanoate + Nicotinamide adenine dinucleotide phosphate ⇌ (S)-2-Acetolactate + proton + Nicotinamide adenine dinucleotide phosphate - reduced  (cytosol)
   Genes: HMPREF3039_RS06865

27. (S)-2-Acetolactate isomerase (ALACI), EC 5.4.99.3, 1.1.1.86
   (S)-2-Acetolactate ⇌ 2-Oxo-3-hydroxyisovalerate  (cytosol)
   Genes: HMPREF3039_RS06865

28. ketol-acid reductoisomerase (2,3-dihydroxy-3-methylbutanoate) (KARA3), EC 1.1.1.86
   (R)-2,3-Dihydroxy-3-methylbutanoate + Nicotinamide adenine dinucleotide phosphate ⇌ 2-Oxo-3-hydroxyisovalerate + proton + Nicotinamide adenine dinucleotide phosphate - reduced  (cytosol)
   Genes: HMPREF3039_RS06865

29. Methylmalonyl Coenzyme A Decarboxylase (MMCD), EC 4.1.1.9
   proton + (S)-methylmalonyl-CoA(5-) → Carbon dioxide + Propanoyl-CoA  (cytosol)
   Genes: HMPREF3039_RS13275 or HMPREF3039_RS03805

Genes: HMPREF3039_RS06865, HMPREF3039_RS02760, HMPREF3039_RS02755, HMPREF3039_RS12335, HMPREF3039_RS12250, HMPREF3039_RS04640, HMPREF3039_RS09245, HMPREF3039_RS02750, HMPREF3039_RS00130, HMPREF3039_RS02570, HMPREF3039_RS04500, HMPREF3039_RS03190, HMPREF3039_RS03195, HMPREF3039_RS13275, HMPREF3039_RS03805, HMPREF3039_RS05735